Pentose and glucuronate interconversions in Bacillus atrophaeus ATCC 49822-1
Subsystem of AGORA 1.03 Bacillus atrophaeus ATCC 49822-1, a genome-scale metabolic model of Bacillus atrophaeus ATCC 49822-1. It holds 14 reactions and 23 genes.

reaction | equation | compartment | EC | gene rule | PMID
2,5-dioxopentanoate:NADP+ 5-oxidoreductase | 2,5-Dioxopentanoate + H2O + NADP+ ⇌ 2-Oxoglutarate + 2 H+ + NADPH | cytosol | - | g.3133.peg.2230 | -
arabinose-5-phosphate isomerase | D-ribulose 5-phosphate(2-) ⇌ D-Arabinose 5-phosphate | cytosol | 5.3.1.13 | g.3133.peg.1867 or g.3133.peg.1193 | -
L-arabinitol:NADP oxidoreductase | L-arabinitol + NADP+ ⇌ L-arabinose + H+ + NADPH | cytosol | - | g.3133.peg.4018 or g.3133.peg.2961 or g.3133.peg.678 | -
L-arabinose isomerase | L-arabinose ⇌ L-Ribulose | cytosol | 5.3.1.4, 5.3.1.5 | g.3133.peg.287 or (g.3133.peg.2756 or g.3133.peg.3242) | -
2-dehydro-3-deoxygluconokinase | 2-Dehydro-3-deoxy-D-gluconate + ATP → 2-Dehydro-3-deoxy-D-gluconate 6-phosphate + ADP + H+ | cytosol | 2.7.1.178, 2.7.1.45 | 743710.3.peg.2030 | -
D ribose aldose ketose isomerase | D-ribose ⇌ D-ribulose | cytosol | - | g.3133.peg.1015 | -
glucuronate isomerase (D-glucuronate) | D-glucuronate ⇌ D-Fructuronate | cytosol | 5.3.1.12 | g.3133.peg.1807 | -
glucuronate isomerase (D-galacturonate) | D-Galacturonate ⇌ D-Tagaturonate | cytosol | 5.3.1.12 | g.3133.peg.1807 | -
tagaturonate reductase | D-Altronate + NAD+ ⇌ H+ + NADH + D-Tagaturonate | cytosol | 1.1.1.58 | g.3133.peg.1660 | -
L-ribulose-5-phosphate 3-epimerase | L-Ribulose 5-phosphate ⇌ L-Xylulose 5-phosphate | cytosol | - | 743710.3.peg.2649 or 743710.3.peg.748 | -
L-ribulose-phosphate 4-epimerase | L-Ribulose 5-phosphate ⇌ D-xylulose 5-phosphate(2-) | cytosol | 5.1.3.4 | g.3133.peg.396 | -
Rhamnulokinase | ATP + L-xylulose ⇌ ADP + H+ + L-Xylulose 1-phosphate | cytosol | - | g.3133.peg.901 | -
UDPglucoseNAD+ oxidoreductase | H2O + 2 NAD+ + UDPglucose ⇌ 3 H+ + 2 NADH + UDP-D-glucuronate | cytosol | - | g.3133.peg.2502 or g.3133.peg.4188 or g.3133.peg.3855 or g.3133.peg.3385 or g.3133.peg.2868 | -
xylose isomerase | aldehydo-D-xylose ⇌ D-xylulose | cytosol | 5.3.1.5 | g.3133.peg.959 | -

Genes: g.3133.peg.2230, g.3133.peg.1867, g.3133.peg.1193, g.3133.peg.4018, g.3133.peg.2961, g.3133.peg.678, g.3133.peg.287, g.3133.peg.2756, g.3133.peg.3242, 743710.3.peg.2030, g.3133.peg.1015, g.3133.peg.1807, 743710.3.peg.2649, 743710.3.peg.748, g.3133.peg.396, g.3133.peg.901, g.3133.peg.1660, g.3133.peg.2502, g.3133.peg.4188, g.3133.peg.3855, g.3133.peg.3385, g.3133.peg.2868, g.3133.peg.959